One subsystem of Path2Models BMID000000141503, a genome-scale metabolic model of Methanococcoides burtonii (strain DSM 6242): 4 reactions and 8 genes.
The model assigns no subsystems; reactions are grouped by the KEGG pathway of their KEGG reaction, so a group may be only a fragment of its pathway. Arrows are two-way because the pipeline did not curate directions.

1. dTDP-6-deoxy-L-talose:NADP+ 4-oxidoreductase, EC 1.1.1.133, 1.1.1.134
   H(+) + dTDP-4-dehydro-6-deoxy-L-mannose(2-) + NADPH <=> NADP(+) + dTDP-6-deoxy-beta-L-mannose  (intracellular)
   Genes: rfbD [Mbur_2231] or MetaCyc_GHBZ_2269_MONOMER

2. dTDP-4-dehydro-6-deoxy-D-glucose 3,5-epimerase, EC 5.1.3.13
   dTDP-4-dehydro-6-deoxy-L-mannose(2-) <=> dTDP-4-dehydro-6-deoxy-alpha-D-glucose  (intracellular)
   Genes: rfbC [Mbur_2233] or MetaCyc_GHBZ_2271_MONOMER

3. dTDPglucose 4,6-hydro-lyase, EC 4.2.1.46
   H2O + dTDP-4-dehydro-6-deoxy-alpha-D-glucose <=> dTDP-alpha-D-glucose  (intracellular)
   Genes: rfbB [Mbur_2232] or MetaCyc_GHBZ_2270_MONOMER

4. dTTP:alpha-D-glucose-1-phosphate thymidylyltransferase, EC 2.7.7.24, 2.7.7.33
   H(+) + diphosphate(3-) + dTDP-alpha-D-glucose <=> H(+) + dTTP(3-) + alpha-D-glucose 1-phosphate(2-)  (intracellular)
   Genes: MBUR_RS11510 [Mbur_2230] or glmU [Mbur_2344]

Subsystem: Polyketide sugar unit biosynthesis